Generated by homology with MetaCyc database (JunGeng/Microbiota-D3): folate transformations II
Organism: Acidaminococcus fermentans DSM 20731
6 reactions and 6 genes.

- 5-METHYL-THF-GLU-N + L-homocysteine → L-methionine + H4PteGlun in the system. cob(I)alamin-dependent methionine synthase (EC 2.1.1.13), encoded by ACFER_RS09460 [WP_012939187.1].
- L-serine + H4PteGlun ⇌ glycine + (-)CH2H4folate + H2O in the system. serine hydroxymethyltransferase;5,10-methylenetetrahydrofolate:glycine hydroxymethyltransferase (EC 2.1.2.1), encoded by glyA [WP_012937819.1].
- (-)CH2H4folate + NADH + H+ → 5-METHYL-THF-GLU-N + NAD+ in the system. 5,10-methylenetetrahydrofolate reductase;methylene tetrahydrofolate reductase (EC 1.5.1.20), encoded by ACFER_RS09470 [WP_012939189.1].
- (-)CH2H4folate + NADP+ ⇌ 5-10-METHENYL-THF-GLU-N + NADPH in the system. NADP-dependent methylene tetrahydrofolate dehydrogenase;NADP+-dependent methylenetetrahydrofolate dehydrogenase;NADP-dependent methylenetetrahydrofolate dehydrogenase;5,10-methylenetetrahydrofolate:NADP+ oxidoreductase (EC 1.5.1.5), encoded by ACFER_RS00645 [WP_012937520.1].
- 5-10-METHENYL-THF-GLU-N + H2O ⇌ FORMYL-THF-GLU-N + H+ in the system. methenyl tetrahydrofolate cyclohydrolase;methenyltetrahydrofolate cyclohydrolase;5,10-methenyltetrahydrofolate 5-hydrolase (decyclizing);5,10-methenyl-tetrahydropteroyl-[gamma-Glu] 5-hydrolase (decyclizing) (EC 3.5.4.9), encoded by ACFER_RS00645 [WP_012937520.1] or ACFER_RS01245 [WP_012937635.1].
- ATP + formate + H4PteGlun ⇌ ADP + FORMYL-THF-GLU-N + phosphate in the system. formate--tetrahydrofolate ligase;formate:tetrahydrofolate ligase;formyltetrahydrofolate synthetase;formate:tetrahydropteroylpolyglutamate ligase;formate-tetrahydrofolate ligase (EC 6.3.4.3), encoded by ACFER_RS01240 [WP_012937634.1].

Genes: ACFER_RS09460, glyA, ACFER_RS01240, ACFER_RS09470, ACFER_RS00645, ACFER_RS01245